Reactions with no subsystem in an organism or community that the file does not name (part 10 of 12)
Subsystem of pairedModel_B2R09_Kbase.sbml_AS40_Kbase (ashi198/FBA_analysis), a genome-scale metabolic model of an organism or community that the file does not name. It holds 1881 reactions.

- H plus + L Alanine + Pimelyl acyl carrier protein → CO2 + ACP + 8 Amino 7 oxononanoate in the cytosol_0. RXN 11484c, no gene assigned. PROTEIN_ASSOCIATION:AS40.fsa_assembly.RAST.CDS.1227
- H plus + NADH + 2S 4S 4 Hydroxy 2 3 4 5 tetrahydrodipicolinate → NAD + H2O + tetrahydrodipicolinate in the cytosol_0. 2 3 4 5 tetrahydrodipicolinate NAD plus 4 oxidoreductase, no gene assigned. PROTEIN_ASSOCIATION:AS40.fsa_assembly.RAST.CDS.674
- H2O + Succinyl CoA + tetrahydrodipicolinate → CoA + N Succinyl L 2 amino 6 oxopimelate in the cytosol_0. Succinyl CoA 2 3 4 5 tetrahydropyridine 2 6 dicarboxylate N succinyltransferase, no gene assigned. PROTEIN_ASSOCIATION:AS40.fsa_assembly.RAST.CDS.2431
- L Glutamate + N Succinyl L 2 amino 6 oxopimelate → 2 Oxoglutarate + N Succinyl L 2 6 diaminopimelate in the cytosol_0. N Succinyl L 2 6 diaminoheptanedioate 2 oxoglutarate amino transferase, no gene assigned. PROTEIN_ASSOCIATION:Unknown
- 2 Oxoglutarate + Ornithine ⇌ L Glutamate + L Glutamate5 semialdehyde in the cytosol_0. L Ornithine 2 oxo acid aminotransferase, no gene assigned. PROTEIN_ASSOCIATION:AS40.fsa_assembly.RAST.CDS.2763
- 2 Oxoglutarate + phosphoserine ⇌ L Glutamate + 3 Phosphonooxypyruvate in the cytosol_0. 3 Phosphoserine 2 oxoglutarate aminotransferase, no gene assigned. PROTEIN_ASSOCIATION:AS40.fsa_assembly.RAST.CDS.2946
- Dihydropteroate + ATP + L Glutamate → H plus + ADP + Phosphate + Dihydrofolate in the cytosol_0. 7 8 dihydropteroate L glutamate ligase ADP forming, no gene assigned. PROTEIN_ASSOCIATION:(AS40.fsa_assembly.RAST.CDS.1962 and AS40.fsa_assembly.RAST.CDS.1962)
- H plus + NADPH + 3 Ketopimeloyl ACP methyl esters ⇌ NADP + 3 hydroxypimeloyl ACP methyl esters in the cytosol_0. 3 oxo pimeloyl acp methyl ester reductase, no gene assigned. PROTEIN_ASSOCIATION:AS40.fsa_assembly.RAST.CDS.3035
- 3 hydroxypimeloyl ACP methyl esters → H2O + Enoylpimeloyl ACP methyl esters in the cytosol_0. RXN 11481c, no gene assigned. PROTEIN_ASSOCIATION:AS40.fsa_assembly.RAST.CDS.3029
- H plus + ATP + dTMP → ADP + dTDP in the cytosol_0. ATP dTMP phosphotransferase, no gene assigned. PROTEIN_ASSOCIATION:Unknown
- ATP + dTDP ⇌ ADP + TTP in the cytosol_0. ATP dTDP phosphotransferase, no gene assigned. PROTEIN_ASSOCIATION:AS40.fsa_assembly.RAST.CDS.692
- NAD + TTP → H plus + NADP + dTDP in the cytosol_0. NAD kinase dTTP, no gene assigned. PROTEIN_ASSOCIATION:AS40.fsa_assembly.RAST.CDS.1845
- H plus + 3 Octaprenyl 4 hydroxybenzoate → CO2 + 2 Octaprenylphenol in the cytosol_0. 3 octaprenyl 4 hydroxybenzoate carboxy lyase, no gene assigned. PROTEIN_ASSOCIATION:Unknown
- O2 + 2 2 Octaprenylphenol → 2 2 Octaprenyl 6 hydroxyphenol in the cytosol_0. 2 octaprenylphenol hydroxylase, no gene assigned. PROTEIN_ASSOCIATION:Unknown
- S Adenosyl L methionine + 2 Octaprenyl 6 hydroxyphenol → H plus + S Adenosyl homocysteine + 2 Octaprenyl 6 methoxyphenol in the cytosol_0. S adenosyl L methionine 3 all trans octaprenylbenzene 1 2 diol 2 O methyltransferase, no gene assigned. PROTEIN_ASSOCIATION:Unknown
- H plus + NADPH + O2 + 2 Octaprenyl 3 methyl 6 methoxy 1 4 benzoquinone → NADP + H2O + 2 Octaprenyl 3 methyl 5 hydroxy 6 methoxy 1 4 benzoquinone in the cytosol_0. 2 Octaprenyl 3 methyl 6 methoxy 1 4 benzoquinone NADPH2 oxygen oxidoreductase, no gene assigned. PROTEIN_ASSOCIATION:Unknown
- S Adenosyl L methionine + 2 Octaprenyl 3 methyl 5 hydroxy 6 methoxy 1 4 benzoquinone → H plus + Ubiquinone 8 + S Adenosyl homocysteine in the cytosol_0. R05614, no gene assigned. PROTEIN_ASSOCIATION:Unknown
- 4 H plus + dTDP rhamnose + kdo phospho heptosyl phospho heptosyl heptosyl kdo2 lipidA → dTDP + inner core oligosaccharide lipid A in the cytosol_0. rhamnosyltransferase I LPS core biosynthesis, no gene assigned. PROTEIN_ASSOCIATION:Unknown
- UDP glucose + inner core oligosaccharide lipid A → 4 H plus + UDP + glucosyl inner core oligosaccharide lipid A in the cytosol_0. glucosyltransferase I LPS core synthesis, no gene assigned. PROTEIN_ASSOCIATION:Unknown
- UDP glucose + glucosyl inner core oligosaccharide lipid A → UDP + galactosyl glucosyl inner core oligosaccharide lipid A in the cytosol_0. galactosyltransferase I LPS core synthesis, no gene assigned. PROTEIN_ASSOCIATION:Unknown
- UDP glucose + galactosyl glucosyl inner core oligosaccharide lipid A → UDP + glucosyl galactosyl glucosyl inner core oligosaccharide lipid A in the cytosol_0. glucosyltransferase II LPS core synthesis, no gene assigned. PROTEIN_ASSOCIATION:Unknown
- UDP glucose + glucosyl galactosyl glucosyl inner core oligosaccharide lipid A → UDP + glucosyl glucosyl galactosyl glucosyl inner core oligosaccharide lipid A in the cytosol_0. glucosyltransferase III LPS core synthesis, no gene assigned. PROTEIN_ASSOCIATION:Unknown
- glucosyl glucosyl galactosyl glucosyl inner core oligosaccharide lipid A + ADP L glycero D manno heptose → ADP + core oligosaccharide lipid A in the cytosol_0. heptosyltransferase IV LPS core synthesis, no gene assigned. PROTEIN_ASSOCIATION:Unknown
- NADPH + O2 + 2 Octaprenyl 6 methoxyphenol → H plus + NADP + H2O + 2 Octaprenyl 6 methoxy 1 4 benzoquinone in the cytosol_0. R04989, no gene assigned. PROTEIN_ASSOCIATION:Unknown
- S Adenosyl L methionine + 2 Octaprenyl 6 methoxy 1 4 benzoquinone → H plus + S Adenosyl homocysteine + 2 Octaprenyl 3 methyl 6 methoxy 1 4 benzoquinone in the cytosol_0. AS40_Kbase.sbml_R_rxn03397_c0, no gene assigned. PROTEIN_ASSOCIATION:AS40.fsa_assembly.RAST.CDS.1817
- Glucose 1 phosphate + TTP → PPi + dTDPglucose in the cytosol_0. dTTP alpha D glucose 1 phosphate thymidylyltransferase, no gene assigned. PROTEIN_ASSOCIATION:(AS40.fsa_assembly.RAST.CDS.1248 or AS40.fsa_assembly.RAST.CDS.1286)
- dTDPglucose → H2O + dTDP 4 oxo 6 deoxy D glucose in the cytosol_0. dTDPglucose 4 6 hydro lyase, no gene assigned. PROTEIN_ASSOCIATION:AS40.fsa_assembly.RAST.CDS.1247
- dTDP 4 oxo 6 deoxy D glucose ⇌ dTDP 4 oxo L rhamnose in the cytosol_0. dTDP 4 dehydro 6 deoxy D glucose 3 5 epimerase, no gene assigned. PROTEIN_ASSOCIATION:AS40.fsa_assembly.RAST.CDS.1249
- Cytidine + TTP → H plus + CMP + dTDP in the cytosol_0. dTTP cytidine 5 phosphotransferase, no gene assigned. PROTEIN_ASSOCIATION:AS40.fsa_assembly.RAST.CDS.498
- H2O + TTP → PPi + 2 H plus + dTMP in the cytosol_0. RXN0 5107c, no gene assigned. PROTEIN_ASSOCIATION:AS40.fsa_assembly.RAST.CDS.62
- H2O + dTMP → Phosphate + Thymidine in the cytosol_0. Thymidylate 5 phosphohydrolase, no gene assigned. PROTEIN_ASSOCIATION:((AS40.fsa_assembly.RAST.CDS.3765 or AS40.fsa_assembly.RAST.CDS.3764) or AS40.fsa_assembly.RAST.CDS.1770 or AS40.fsa_assembly.RAST.CDS.3230)
- ATP + Thymidine → H plus + ADP + dTMP in the cytosol_0. ATP thymidine 5 phosphotransferase, no gene assigned. PROTEIN_ASSOCIATION:AS40.fsa_assembly.RAST.CDS.1174
- ATP + L Glutamate + Tetrahydrofolate → H plus + ADP + Phosphate + THF L glutamate in the cytosol_0. Tetrahydrofolate L glutamate gamma ligase ADP forming, no gene assigned. PROTEIN_ASSOCIATION:AS40.fsa_assembly.RAST.CDS.1962
- 2 Oxoglutarate + 4 Phosphonooxy threonine ⇌ L Glutamate + 2 Oxo 3 hydroxy 4 phosphobutanoate in the cytosol_0. O Phospho 4 hydroxy L threonine 2 oxoglutarate aminotransferase, no gene assigned. PROTEIN_ASSOCIATION:AS40.fsa_assembly.RAST.CDS.2946
- Molybdopterin + 2 MPT Synthases → H2O + Precursor Z + 2 Thiocarboxylated MPT synthases in the cytosol_0. thiocarboxylated molybdopterin synthase cyclic pyranopterin monophosphate sulfurtransferase, no gene assigned. PROTEIN_ASSOCIATION:AS40.fsa_assembly.RAST.CDS.2850
- H2O + 8S 3 8 cyclo 7 8 dihydroguanosine 5 triphosphate ⇌ PPi + Precursor Z in the cytosol_0. rxn45996, no gene assigned. PROTEIN_ASSOCIATION:AS40.fsa_assembly.RAST.CDS.2849
- ATP + Molybdopterin ⇌ PPi + Adenylated molybdopterin in the cytosol_0. ATP molybdopterin adenylyltransferase, no gene assigned. PROTEIN_ASSOCIATION:AS40.fsa_assembly.RAST.CDS.2849
- ATP + IDP ⇌ ADP + ITP in the cytosol_0. ATP IDP phosphotransferase, no gene assigned. PROTEIN_ASSOCIATION:AS40.fsa_assembly.RAST.CDS.692
- H2O + ITP → PPi + 2 H plus + IMP in the cytosol_0. Inosine 5 triphosphate pyrophosphohydrolase, no gene assigned. PROTEIN_ASSOCIATION:AS40.fsa_assembly.RAST.CDS.39
- IMP + H2O ⇌ FAICAR in the cytosol_0. IMP 1 2 hydrolase decyclizing, no gene assigned. PROTEIN_ASSOCIATION:AS40.fsa_assembly.RAST.CDS.1706
- Undecaprenylphosphate + UDPMurAcoyl L Ala D gamma Glu L Lys D Ala D Ala ⇌ UMP + MurAcoyl L Ala D gamma Glu L Lys D Ala D Ala diphospho undecaprenol in the cytosol_0. UDPMurAcoyl L Ala D gamma Glu L Lys D Ala D Ala undecaprenyl phosphate phospho N acetylmuramoyl pentapeptide transferase, no gene assigned. PROTEIN_ASSOCIATION:AS40.fsa_assembly.RAST.CDS.1781
- H2O + UMP → Phosphate + Uridine in the cytosol_0. Uridine 5 monophosphate phosphohydrolase, no gene assigned. PROTEIN_ASSOCIATION:((AS40.fsa_assembly.RAST.CDS.3764 or AS40.fsa_assembly.RAST.CDS.3765) or AS40.fsa_assembly.RAST.CDS.1770 or AS40.fsa_assembly.RAST.CDS.3230)
- Uridine + UTP → H plus + UDP + UMP in the cytosol_0. UTP uridine 5 phosphotransferase, no gene assigned. PROTEIN_ASSOCIATION:AS40.fsa_assembly.RAST.CDS.498
- 45 UDPglucuronate + 45 UDP N acetyl D galactosamine ⇌ 45 UDP + 45 UMP + teichuronic acid GlcA plus GalNac 45 repeating unit in the cytosol_0. teichuronic acid n45 unlinked GalNAc GlcA repeated, no gene assigned. PROTEIN_ASSOCIATION:(AS40.fsa_assembly.RAST.CDS.563 or AS40.fsa_assembly.RAST.CDS.1266)
- UDP N acetylglucosamine + Undecaprenylphosphate ⇌ UMP + Undecaprenyl diphospho N acetyl glucosamine in the cytosol_0. UDP N acetyl D glucosamine undecaprenyl phosphate N acetyl D glucosamine phosphotransferase, no gene assigned. PROTEIN_ASSOCIATION:AS40.fsa_assembly.RAST.CDS.490
- Undecaprenylphosphate + UDP N acetylmuramoyl L alanyl D glutamyl 6 carboxy L lysyl D alanyl D alanine ⇌ Undecaprenyl diphospho N acetylmuramoyl L alanyl D glutamyl meso 2 6 diaminopimeloyl D alanyl D alanine + UMP in the cytosol_0. UDP N acetylmuramoyl L alanyl gamma D glutamyl meso 2 6 diaminopimeloyl D alanyl D alanine undecaprenyl phosphate phospho N acetylmuramoyl pentapeptide transferase, no gene assigned. PROTEIN_ASSOCIATION:AS40.fsa_assembly.RAST.CDS.1781
- UDP N acetylglucosamine + Undecaprenyl diphospho N acetylmuramoyl L alanyl D glutamyl meso 2 6 diaminopimeloyl D alanyl D alanine ⇌ UDP + Undecaprenyl diphospho N acetylmuramoyl N acetylglucosamine L ala D glu meso 2 6 diaminopimeloyl D ala D ala in the cytosol_0. UDP N acetyl D glucosamine undecaprenyl diphospho N acetylmuramoyl L alanyl gamma D glutamyl meso 2 6 diaminopimeloyl D alanyl D alanine 4 beta N acetylglucosaminlytransferase, no gene assigned. PROTEIN_ASSOCIATION:(AS40.fsa_assembly.RAST.CDS.1784 or AS40.fsa_assembly.RAST.CDS.1528)
- Undecaprenyl diphospho N acetylmuramoyl N acetylglucosamine L ala D glu meso 2 6 diaminopimeloyl D ala D ala + Peptidoglycan polymer n 1 subunits ⇌ Bactoprenyl diphosphate + Peptidoglycan polymer n subunits in the cytosol_0. Peptidoglycan subunit synthesis, no gene assigned. PROTEIN_ASSOCIATION:(AS40.fsa_assembly.RAST.CDS.1095 or AS40.fsa_assembly.RAST.CDS.1427)
- H2O + Bactoprenyl diphosphate → 2 H plus + Phosphate + Undecaprenylphosphate in the cytosol_0. undecaprenyl diphosphate phosphohydrolase, no gene assigned. PROTEIN_ASSOCIATION:AS40.fsa_assembly.RAST.CDS.1504
- UDP N acetyl D mannosamine + Undecaprenyl diphospho N acetyl glucosamine ⇌ UDP + N Acetyl beta D mannosaminyl 1 4 N acetyl D glucosaminyldiphosphoundecaprenol in the cytosol_0. UDP N acetyl D mannosamine N acetyl beta D glucosaminyldiphosphoundecaprenol beta 1 4 N acetylmannosaminyltransferase, no gene assigned. PROTEIN_ASSOCIATION:AS40.fsa_assembly.RAST.CDS.489
- GTP + Uridine → H plus + GDP + UMP in the cytosol_0. GTP uridine 5 phosphotransferase, no gene assigned. PROTEIN_ASSOCIATION:AS40.fsa_assembly.RAST.CDS.498
- ATP + Uridine → H plus + ADP + UMP in the cytosol_0. ATP uridine 5 phosphotransferase, no gene assigned. PROTEIN_ASSOCIATION:AS40.fsa_assembly.RAST.CDS.498
- UDP N acetylglucosamine + MurAcoyl L Ala D gamma Glu L Lys D Ala D Ala diphospho undecaprenol ⇌ UDP + Undecaprenyl diphospho N acetylmuramoyl N acetylglucosamine L alanyl gamma D glutamyl L lysyl D alanyl D alanine in the cytosol_0. UDP N acetyl D glucosamine N acetyl alpha D muramyloyl L Ala gamma D Glu L Lys D Ala D Ala diphosphoundecaprenol 4 beta N acetylglucosaminlytransferase, no gene assigned. PROTEIN_ASSOCIATION:(AS40.fsa_assembly.RAST.CDS.1784 or AS40.fsa_assembly.RAST.CDS.1528)
- Acetyl CoA + Hexanoyl CoA ⇌ CoA + 3 Oxooctanoyl CoA in the cytosol_0. Hexanoyl CoA acetyl CoA C acyltransferase, no gene assigned. PROTEIN_ASSOCIATION:AS40.fsa_assembly.RAST.CDS.2217
- 2 Isopropylmalate ⇌ H2O + 2 Isopropylmaleate in the cytosol_0. 2 Isopropylmalate hydro lyase, no gene assigned. PROTEIN_ASSOCIATION:(AS40.fsa_assembly.RAST.CDS.3065 or (AS40.fsa_assembly.RAST.CDS.3064 and AS40.fsa_assembly.RAST.CDS.3065) or AS40.fsa_assembly.RAST.CDS.3064)
- 3 Isopropylmalate ⇌ H2O + 2 Isopropylmaleate in the cytosol_0. 3 Isopropylmalate hydro lyase, no gene assigned. PROTEIN_ASSOCIATION:(AS40.fsa_assembly.RAST.CDS.3065 or (AS40.fsa_assembly.RAST.CDS.3065 and AS40.fsa_assembly.RAST.CDS.3064) or AS40.fsa_assembly.RAST.CDS.3064)
- ATP + Glycerate → H plus + ADP + 3 Phosphoglycerate in the cytosol_0. ATP R glycerate 3 phosphotransferase, no gene assigned. PROTEIN_ASSOCIATION:AS40.fsa_assembly.RAST.CDS.1509
- ATP + 3 Phosphoglycerate ⇌ ADP + 1 3 Bisphospho D glycerate in the cytosol_0. ATP 3 phospho D glycerate 1 phosphotransferase, no gene assigned. PROTEIN_ASSOCIATION:AS40.fsa_assembly.RAST.CDS.1238
- 2 Phospho D glycerate ⇌ 3 Phosphoglycerate in the cytosol_0. 2 Phospho D glycerate 2 3 phosphomutase, no gene assigned. PROTEIN_ASSOCIATION:AS40.fsa_assembly.RAST.CDS.2324
- Glyceraldehyde3 phosphate + Sedoheptulose7 phosphate ⇌ D fructose 6 phosphate + D Erythrose4 phosphate in the cytosol_0. sedoheptulose 7 phosphate D glyceraldehyde 3 phosphate glyceronetransferase, no gene assigned. PROTEIN_ASSOCIATION:(AS40.fsa_assembly.RAST.CDS.884 or AS40.fsa_assembly.RAST.CDS.3686)
- ATP + D fructose 6 phosphate → H plus + ADP + D fructose 1 6 bisphosphate in the cytosol_0. ATP D fructose 6 phosphate 1 phosphotransferase, no gene assigned. PROTEIN_ASSOCIATION:AS40.fsa_assembly.RAST.CDS.2904
- H2O + D fructose 1 6 bisphosphate → Phosphate + D fructose 6 phosphate in the cytosol_0. D Fructose 1 6 bisphosphate 1 phosphohydrolase, no gene assigned. PROTEIN_ASSOCIATION:AS40.fsa_assembly.RAST.CDS.1014
- beta D Glucose 6 phosphate ⇌ D fructose 6 phosphate in the cytosol_0. beta D Glucose 6 phosphate ketol isomerase, no gene assigned. PROTEIN_ASSOCIATION:(AS40.fsa_assembly.RAST.CDS.1413 or AS40.fsa_assembly.RAST.CDS.1429)
- D fructose 6 phosphate + Glyceraldehyde3 phosphate ⇌ D Xylulose5 phosphate + D Erythrose4 phosphate in the cytosol_0. D Fructose 6 phosphate D glyceraldehyde 3 phosphate glycolaldehyde transferase, no gene assigned. PROTEIN_ASSOCIATION:AS40.fsa_assembly.RAST.CDS.885
- D Ribulose5 phosphate ⇌ D Xylulose5 phosphate in the cytosol_0. D Ribulose 5 phosphate 3 epimerase, no gene assigned. PROTEIN_ASSOCIATION:AS40.fsa_assembly.RAST.CDS.1793
- Glyceraldehyde3 phosphate + Sedoheptulose7 phosphate ⇌ D Xylulose5 phosphate + ribose 5 phosphate in the cytosol_0. Sedoheptulose 7 phosphate D glyceraldehyde 3 phosphate glycolaldehyde transferase, no gene assigned. PROTEIN_ASSOCIATION:AS40.fsa_assembly.RAST.CDS.885
- ribose 5 phosphate ⇌ D Ribulose5 phosphate in the cytosol_0. D ribose 5 phosphate aldose ketose isomerase, no gene assigned. PROTEIN_ASSOCIATION:AS40.fsa_assembly.RAST.CDS.1210
- D Ribulose5 phosphate → H plus + Formate + 3 4 dihydroxy 2 butanone4 phosphate in the cytosol_0. D ribulose 5 phosphate formate lyase L 3 4 dihydroxybutan 2 one 4 phosphate forming, no gene assigned. PROTEIN_ASSOCIATION:AS40.fsa_assembly.RAST.CDS.3281
- D Arabinose5 phosphate ⇌ D Ribulose5 phosphate in the cytosol_0. D arabinose 5 phosphate aldose ketose isomerase, no gene assigned. PROTEIN_ASSOCIATION:AS40.fsa_assembly.RAST.CDS.267
- D glucose 6 phosphate ⇌ D fructose 6 phosphate in the cytosol_0. D glucose 6 phosphate aldose ketose isomerase, no gene assigned. PROTEIN_ASSOCIATION:(AS40.fsa_assembly.RAST.CDS.1429 or AS40.fsa_assembly.RAST.CDS.1413)
- D mannose 6 phosphate ⇌ D fructose 6 phosphate in the cytosol_0. D mannose 6 phosphate aldose ketose isomerase, no gene assigned. PROTEIN_ASSOCIATION:AS40.fsa_assembly.RAST.CDS.422
- deoxyribose 5 phosphate ⇌ Glyceraldehyde3 phosphate + Acetaldehyde in the cytosol_0. 2 deoxy D ribose 5 phosphate acetaldehyde lyase D glyceraldehyde 3 phosphate forming, no gene assigned. PROTEIN_ASSOCIATION:AS40.fsa_assembly.RAST.CDS.3382
- NAD + H2O + Acetaldehyde → 2 H plus + NADH + Acetate in the cytosol_0. Acetaldehyde NAD plus oxidoreductase, no gene assigned. PROTEIN_ASSOCIATION:(AS40.fsa_assembly.RAST.CDS.2973 or AS40.fsa_assembly.RAST.CDS.1989)
- NADP + H2O + Acetaldehyde → 2 H plus + NADPH + Acetate in the cytosol_0. Acetaldehyde NADP plus oxidoreductase, no gene assigned. PROTEIN_ASSOCIATION:AS40.fsa_assembly.RAST.CDS.1059
- L Serine + indol → H2O + L Tryptophan in the cytosol_0. L serine hydro lyase adding indole L tryptophan forming, no gene assigned. PROTEIN_ASSOCIATION:(AS40.fsa_assembly.RAST.CDS.664 and AS40.fsa_assembly.RAST.CDS.666)
- O2 + L Tryptophan → N Formylkynurenine in the cytosol_0. L tryptophan oxygen 2 3 oxidoreductase decyclizing, no gene assigned. PROTEIN_ASSOCIATION:AS40.fsa_assembly.RAST.CDS.1411
- L Serine + Indoleglycerol phosphate → H2O + Glyceraldehyde3 phosphate + L Tryptophan in the cytosol_0. L serine hydro lyase adding 1 C indol 3 ylglycerol 3 phosphate L tryptophan and glyceraldehyde 3 phosphate forming, no gene assigned. PROTEIN_ASSOCIATION:(AS40.fsa_assembly.RAST.CDS.666 and AS40.fsa_assembly.RAST.CDS.664)
- ATP + meso 2 6 Diaminopimelate + UDP N acetylmuramoyl L alanyl D glutamate → H plus + ADP + Phosphate + UDP N acetylmuramoyl L alanyl D gamma glutamyl meso 2 6 diaminopimelate in the cytosol_0. UDP N acetylmuramoyl L alanyl D glutamate L meso 2 6 diaminoheptanedioate gamma ligase ADP forming, no gene assigned. PROTEIN_ASSOCIATION:AS40.fsa_assembly.RAST.CDS.1780
- ATP + UDP N acetylmuramoyl L alanyl D gamma glutamyl meso 2 6 diaminopimelate + Ala → H plus + ADP + Phosphate + UDP N acetylmuramoyl L alanyl D glutamyl 6 carboxy L lysyl D alanyl D alanine in the cytosol_0. UDP N acetylmuramoyl L alanyl D glutamyl meso 2 6 diaminoheptanedioate D alanyl D alanine ligaseADP forming, no gene assigned. PROTEIN_ASSOCIATION:AS40.fsa_assembly.RAST.CDS.1964
- ATP + H2O + L Glutamine + N Formyl GAR → H plus + ADP + Phosphate + L Glutamate + 5 Phosphoribosylformylglycinamidine in the cytosol_0. 5 Phosphoribosylformylglycinamide L glutamine amido ligase ADP forming, no gene assigned. PROTEIN_ASSOCIATION:(AS40.fsa_assembly.RAST.CDS.2223 and AS40.fsa_assembly.RAST.CDS.2223)
- ATP + 5 Phosphoribosylformylglycinamidine → H plus + ADP + Phosphate + AIR in the cytosol_0. 2 Formamido N1 5 phosphoribosylacetamidine cyclo ligase ADP forming, no gene assigned. PROTEIN_ASSOCIATION:AS40.fsa_assembly.RAST.CDS.151
- ATP + H2CO3 + AIR → H plus + ADP + Phosphate + 5 phosphoribosyl 5 carboxyaminoimidazole in the cytosol_0. 5 amino 1 5 phospho D ribosylimidazole carbon dioxide ligase ADP forming, no gene assigned. PROTEIN_ASSOCIATION:AS40.fsa_assembly.RAST.CDS.1712
- 5 phosphoribosyl 5 carboxyaminoimidazole ⇌ 5 Phosphoribosyl 4 carboxy 5 aminoimidazole in the cytosol_0. 5 carboxyamino 1 5 phospho D ribosylimidazole carboxymutase, no gene assigned. PROTEIN_ASSOCIATION:AS40.fsa_assembly.RAST.CDS.1711
- ATP + L Aspartate + 5 Phosphoribosyl 4 carboxy 5 aminoimidazole → H plus + ADP + Phosphate + SAICAR in the cytosol_0. 1 5 Phosphoribosyl 5 amino 4 carboxyimidazole L aspartate ligase ADP forming, no gene assigned. PROTEIN_ASSOCIATION:AS40.fsa_assembly.RAST.CDS.1979
- H2O + two disacharide linked murein units pentapeptide crosslinked tetrapeptide A2pm D ala middle of chain ⇌ two disacharide linked murein units tetrapeptide corsslinked tetrapeptide A2pm D ala middle of chain + D Alanine in the cytosol_0. murein D D carboxypeptidase murein5px4p periplasm, no gene assigned. PROTEIN_ASSOCIATION:AS40.fsa_assembly.RAST.CDS.3180
- H2O + two disacharide linked murein units tetrapeptide corsslinked tetrapeptide A2pm D ala middle of chain ⇌ two linked disacharide tetrapeptide murein units uncrosslinked middle of chain in the cytosol_0. murein D D endopeptidase murein4px4p periplasm, no gene assigned. PROTEIN_ASSOCIATION:AS40.fsa_assembly.RAST.CDS.3180
- H2O + Ala His ⇌ L Alanine + L Histidine in the cytosol_0. RXN0 6978c, no gene assigned. PROTEIN_ASSOCIATION:AS40.fsa_assembly.RAST.CDS.2322
- H2O + L Aspartate + O2 → Oxaloacetate + NH3 + H2O2 in the cytosol_0. L Aspartic acid oxygen oxidoreductase deaminating, no gene assigned. PROTEIN_ASSOCIATION:AS40.fsa_assembly.RAST.CDS.1004
- Acetyl CoA + Oxaloacetate + H2O → H plus + CoA + Citrate in the cytosol_0. acetyl CoA oxaloacetate C acetyltransferase thioester hydrolysing, no gene assigned. PROTEIN_ASSOCIATION:AS40.fsa_assembly.RAST.CDS.1903
- Citrate ⇌ H2O + cis Aconitate in the cytosol_0. citrate hydro lyase cis aconitate forming, no gene assigned. PROTEIN_ASSOCIATION:(AS40.fsa_assembly.RAST.CDS.67 or AS40.fsa_assembly.RAST.CDS.66)
- Isocitrate ⇌ H2O + cis Aconitate in the cytosol_0. isocitrate hydro lyase cis aconitate forming, no gene assigned. PROTEIN_ASSOCIATION:(AS40.fsa_assembly.RAST.CDS.67 or AS40.fsa_assembly.RAST.CDS.66)
- ATP + L Aspartate ⇌ ADP + 4 Phospho L aspartate in the cytosol_0. ATP L aspartate 4 phosphotransferase, no gene assigned. PROTEIN_ASSOCIATION:(AS40.fsa_assembly.RAST.CDS.3200 or AS40.fsa_assembly.RAST.CDS.1016 or AS40.fsa_assembly.RAST.CDS.263 or AS40.fsa_assembly.RAST.CDS.1444)
- L Aspartate ⇌ D Aspartate in the cytosol_0. aspartate racemase, no gene assigned. PROTEIN_ASSOCIATION:(AS40.fsa_assembly.RAST.CDS.2654 or AS40.fsa_assembly.RAST.CDS.1653)
- L Aspartate + Carbamoylphosphate → H plus + Phosphate + N Carbamoyl L aspartate in the cytosol_0. carbamoyl phosphate L aspartate carbamoyltransferase, no gene assigned. PROTEIN_ASSOCIATION:AS40.fsa_assembly.RAST.CDS.3737
- L Aspartate + O2 → H plus + H2O2 + Iminoaspartate in the cytosol_0. L aspartate oxygen oxidoreductase, no gene assigned. PROTEIN_ASSOCIATION:AS40.fsa_assembly.RAST.CDS.1004
- Isopentenyldiphosphate ⇌ DMAPP in the cytosol_0. Isopentenyl diphosphate delta3 delta2 isomerase, no gene assigned. PROTEIN_ASSOCIATION:AS40.fsa_assembly.RAST.CDS.527
- Isopentenyldiphosphate + DMAPP → PPi + H plus + Geranyldiphosphate in the cytosol_0. GPPSYN RXN, no gene assigned. PROTEIN_ASSOCIATION:Unknown
- Isopentenyldiphosphate + Geranyldiphosphate → PPi + H plus + Farnesyldiphosphate in the cytosol_0. Geranyl diphosphate isopentenyl diphosphate geranyltrans transferase, no gene assigned. PROTEIN_ASSOCIATION:Unknown
- Isopentenyldiphosphate + Farnesyldiphosphate → PPi + H plus + trans trans cis Geranylgeranyl diphosphate in the cytosol_0. Farnesyl diphosphate Isopentenyl diphosphate farnesyl cistransferase, no gene assigned. PROTEIN_ASSOCIATION:AS40.fsa_assembly.RAST.CDS.1842
- 7 Isopentenyldiphosphate + trans trans cis Geranylgeranyl diphosphate → 7 PPi + 7 H plus + Bactoprenyl diphosphate in the cytosol_0. 2E 6E farnesyl diphosphate isopentenyl diphosphate cistransferase adding 8 isopentenyl units, no gene assigned. PROTEIN_ASSOCIATION:Unknown
- 4 Isopentenyldiphosphate + Farnesyldiphosphate → 4 PPi + 4 H plus + all trans Heptaprenyl diphosphate in the cytosol_0. 2E 6E farnesyl diphosphate isopentenyl diphosphate farnesyltranstransferase adding 4 isopentenyl units, no gene assigned. PROTEIN_ASSOCIATION:Unknown
- Isopentenyldiphosphate + all trans Heptaprenyl diphosphate → PPi + H plus + Farnesylfarnesylgeraniol in the cytosol_0. R05611, no gene assigned. PROTEIN_ASSOCIATION:Unknown
- 1 4 Dihydroxy 2 naphthoate + Farnesylfarnesylgeraniol → PPi + CO2 + 2 Demethylmenaquinol 8 in the cytosol_0. 1 4 dihydroxy 2 naphthoate octaprenyltransferase, no gene assigned. PROTEIN_ASSOCIATION:AS40.fsa_assembly.RAST.CDS.2701
- Farnesylfarnesylgeraniol + 4 Hydroxybenzoate → PPi + H plus + 3 Octaprenyl 4 hydroxybenzoate in the cytosol_0. all trans octaprenyl diphosphate 4 hydroxybenzoate 3 octaprenyltransferase, no gene assigned. PROTEIN_ASSOCIATION:Unknown
- Phosphate + Deoxyguanosine ⇌ Guanine + deoxyribose 1 phosphate in the cytosol_0. Deoxyguanosine orthophosphate ribosyltransferase, no gene assigned. PROTEIN_ASSOCIATION:(AS40.fsa_assembly.RAST.CDS.1945 or AS40.fsa_assembly.RAST.CDS.3197)
- L Serine → NH3 + Pyruvate in the cytosol_0. L serine ammonia lyase, no gene assigned. PROTEIN_ASSOCIATION:((AS40.fsa_assembly.RAST.CDS.2744 and AS40.fsa_assembly.RAST.CDS.2744) or AS40.fsa_assembly.RAST.CDS.2166)
- H2O + Ubiquinone 8 + Pyruvate → CO2 + Ubiquinol 8 + Acetate in the cytosol_0. pyruvic cytochrome b1 dehydrogenase, no gene assigned. PROTEIN_ASSOCIATION:AS40.fsa_assembly.RAST.CDS.3111
- Acetyl CoA + H2O + Pyruvate → H plus + CoA + D Citramalate in the cytosol_0. R07399, no gene assigned. PROTEIN_ASSOCIATION:AS40.fsa_assembly.RAST.CDS.3066
- CoA + NAD + Pyruvate → Acetyl CoA + NADH + CO2 in the cytosol_0. pyruvate NAD plus 2 oxidoreductase CoA acetylating, no gene assigned. PROTEIN_ASSOCIATION:(AS40.fsa_assembly.RAST.CDS.1753 or AS40.fsa_assembly.RAST.CDS.1752 or (AS40.fsa_assembly.RAST.CDS.2740 or AS40.fsa_assembly.RAST.CDS.2782) or AS40.fsa_assembly.RAST.CDS.840)
- Acetyl CoA + Butyryl CoA ⇌ CoA + 3 Oxohexanoyl CoA in the cytosol_0. butanoyl CoA acetyl CoA C butanoyltransferase, no gene assigned. PROTEIN_ASSOCIATION:(AS40.fsa_assembly.RAST.CDS.2795 or AS40.fsa_assembly.RAST.CDS.2217)
- Acetyl CoA + Malonyl acyl carrierprotein → CoA + CO2 + Acetoacetyl ACP in the cytosol_0. FabH, no gene assigned. PROTEIN_ASSOCIATION:(AS40.fsa_assembly.RAST.CDS.865 or AS40.fsa_assembly.RAST.CDS.1083 or AS40.fsa_assembly.RAST.CDS.2094)
- Acetyl CoA + Carboxybiotin carboxyl carrier protein → Holo carboxylase + Malonyl CoA in the cytosol_0. Acetyl CoA carbon dioxide ligase ADP forming, no gene assigned. PROTEIN_ASSOCIATION:(AS40.fsa_assembly.RAST.CDS.1811 and AS40.fsa_assembly.RAST.CDS.2442)
- ATP + H2CO3 + Holo carboxylase → H plus + ADP + Phosphate + Carboxybiotin carboxyl carrier protein in the cytosol_0. biotin carboxyl carrier protein carbon dioxide ligase ADP forming, no gene assigned. PROTEIN_ASSOCIATION:(AS40.fsa_assembly.RAST.CDS.1085 and AS40.fsa_assembly.RAST.CDS.1084)
- Acetyl CoA + L Homoserine → CoA + O Acetyl L homoserine in the cytosol_0. Acetyl CoA L homoserine O acetyltransferase, no gene assigned. PROTEIN_ASSOCIATION:AS40.fsa_assembly.RAST.CDS.263
- H2S + O Acetyl L homoserine → Homocysteine + Acetate in the cytosol_0. O acetyl L homoserine hydrogen sulfide S 3 amino 3 carboxypropyltransferase, no gene assigned. PROTEIN_ASSOCIATION:(AS40.fsa_assembly.RAST.CDS.264 or AS40.fsa_assembly.RAST.CDS.262 or AS40.fsa_assembly.RAST.CDS.2968)
- L Serine + Homocysteine ⇌ H2O + L Cystathionine in the cytosol_0. L serine hydro lyase adding homocysteine L cystathionine forming, no gene assigned. PROTEIN_ASSOCIATION:AS40.fsa_assembly.RAST.CDS.2537
- Acetyl CoA + Octanoyl CoA ⇌ CoA + 3 Oxodecanoyl CoA in the cytosol_0. Octanoyl CoA acetyl CoA C acyltransferase, no gene assigned. PROTEIN_ASSOCIATION:AS40.fsa_assembly.RAST.CDS.2217
- Acetyl CoA + Decanoyl CoA ⇌ CoA + 3 Oxododecanoyl CoA in the cytosol_0. Decanoyl CoA acetyl CoA C acyltransferase, no gene assigned. PROTEIN_ASSOCIATION:AS40.fsa_assembly.RAST.CDS.2217
- Acetyl CoA + ATP + H2CO3 → H plus + ADP + Phosphate + Malonyl CoA in the cytosol_0. Acetyl CoA carbon dioxide ligase ADP forming, no gene assigned. PROTEIN_ASSOCIATION:(AS40.fsa_assembly.RAST.CDS.747 or AS40.fsa_assembly.RAST.CDS.1811 or AS40.fsa_assembly.RAST.CDS.2442)
- Acetyl CoA + Propionyl CoA ⇌ CoA + 2 Methylacetoacetyl CoA in the cytosol_0. acetyl CoA propanoyl CoA 2 C acetyltransferase, no gene assigned. PROTEIN_ASSOCIATION:AS40.fsa_assembly.RAST.CDS.2217
- HMG CoA ⇌ Acetyl CoA + Acetoacetate in the cytosol_0. S 3 hydroxy 3 methylglutaryl CoA acetoacetate lyase acetyl CoA forming, no gene assigned. PROTEIN_ASSOCIATION:AS40.fsa_assembly.RAST.CDS.2406
- Acetyl CoA + Glycine → CoA + L 2 Amino acetoacetate in the cytosol_0. Acetyl CoA glycine C acetyltransferase, no gene assigned. PROTEIN_ASSOCIATION:(AS40.fsa_assembly.RAST.CDS.80 or AS40.fsa_assembly.RAST.CDS.2538)
- Acetyl CoA + D Glucosamine1 phosphate → H plus + CoA + N Acetyl D glucosamine1 phosphate in the cytosol_0. Acetyl CoA D glucosamine 1 phosphate N acetyltransferase, no gene assigned. PROTEIN_ASSOCIATION:Unknown
- UTP + N Acetyl D glucosamine1 phosphate → PPi + UDP N acetylglucosamine in the cytosol_0. UTP N acetyl alpha D glucosamine 1 phosphate uridylyltransferase, no gene assigned. PROTEIN_ASSOCIATION:Unknown
- 24 UDP N acetylglucosamine + Palmitoyllipoteichoic acid n24 linked unsubstituted ⇌ 24 UDP + Palmitoyllipoteichoic acid n24 linked N acetyl D glucosamine in the cytosol_0. palmitoyl lipoteichoic acid synthesis n24 linked N acetylglucosamine substituted, no gene assigned. PROTEIN_ASSOCIATION:AS40.fsa_assembly.RAST.CDS.490
- 24 UDP N acetylglucosamine + Anteisopentadecanoyllipoteichoic acid n24 linked unsubstituted ⇌ 24 UDP + Anteisopentadecanoyllipoteichoic acid n24 linked N acetyl D glucosamine in the cytosol_0. anteisopentadecanoyl lipoteichoic acid synthesis n24 linked N acetylglucosamine substituted, no gene assigned. PROTEIN_ASSOCIATION:AS40.fsa_assembly.RAST.CDS.490
- 24 UDP N acetylglucosamine + Isopentadecanoyllipoteichoic acid n24 linked unsubstituted ⇌ 24 UDP + Isopentadecanoyllipoteichoic acid n24 linked N acetyl D glucosamine in the cytosol_0. isopentadecanoyl lipoteichoic acid synthesis n24 linked N acetylglucosamine substituted, no gene assigned. PROTEIN_ASSOCIATION:AS40.fsa_assembly.RAST.CDS.490
- 24 UDP N acetylglucosamine + Stearoyllipoteichoic acid n24 linked unsubstituted ⇌ 24 UDP + Stearoyllipoteichoic acid n24 linked N acetyl D glucosamine in the cytosol_0. stearoyl lipoteichoic acid synthesis n24 linked N acetylglucosamine substituted, no gene assigned. PROTEIN_ASSOCIATION:AS40.fsa_assembly.RAST.CDS.490
- 24 UDP N acetylglucosamine + Isohexadecanoyllipoteichoic acid n24 linked unsubstituted ⇌ 24 UDP + Isohexadecanoyllipoteichoic acid n24 linked N acetyl D glucosamine in the cytosol_0. isohexadecanoyl lipoteichoic acid synthesis n24 linked N acetylglucosamine substituted, no gene assigned. PROTEIN_ASSOCIATION:AS40.fsa_assembly.RAST.CDS.490
- 24 UDP N acetylglucosamine + Myristoyllipoteichoic acid n24 linked unsubstituted ⇌ 24 UDP + Myristoyllipoteichoic acid n24 linked N acetyl D glucosamine in the cytosol_0. myristoyl lipoteichoic acid synthesis n24 linked N acetylglucosamine substituted, no gene assigned. PROTEIN_ASSOCIATION:AS40.fsa_assembly.RAST.CDS.490
- 24 UDP N acetylglucosamine + Isotetradecanoyllipoteichoic acid n24 linked unsubstituted ⇌ 24 UDP + Isotetradecanoyllipoteichoic acid n24 linked N acetyl D glucosamine in the cytosol_0. isotetradecanoyl lipoteichoic acid synthesis n24 linked N acetylglucosamine substituted, no gene assigned. PROTEIN_ASSOCIATION:AS40.fsa_assembly.RAST.CDS.490
- Acetyl CoA + Lauroyl CoA → CoA + 3 Oxotetradecanoyl CoA in the cytosol_0. Lauroyl CoA acetyl CoA C acyltransferase, no gene assigned. PROTEIN_ASSOCIATION:Unknown
- CoA + ATP + Acetoacetate → PPi + H plus + AMP + Acetoacetyl CoA in the cytosol_0. Acetoacetate CoA ligase AMP forming, no gene assigned. PROTEIN_ASSOCIATION:AS40.fsa_assembly.RAST.CDS.2220
- L Serine + CDP 1 2 diisotetradecanoylglycerol → 2 H plus + CMP + Diisotetradecanoylphosphatidylserine in the cytosol_0. isotetradecanoyl CDPdiacylglycerol serine O phosphatidyltransferase, no gene assigned. PROTEIN_ASSOCIATION:AS40.fsa_assembly.RAST.CDS.273
- L Serine + CDP 1 2 ditetradecanoylglycerol → 2 H plus + CMP + phosphatidylserine ditetradecanoyl in the cytosol_0. Phosphatidylserine syntase n C14 0, no gene assigned. PROTEIN_ASSOCIATION:AS40.fsa_assembly.RAST.CDS.273
- L Serine + CDP 1 2 dihexadec 9 enoylglycerol → 2 H plus + CMP + phosphatidylserine dihexadec 9 enoyl in the cytosol_0. Phosphatidylserine syntase n C16 1, no gene assigned. PROTEIN_ASSOCIATION:AS40.fsa_assembly.RAST.CDS.273
- L Serine + CDP 1 2 dianteisopentadecanoylglycerol → 2 H plus + CMP + Dianteisopentadecanoylphosphatidylserine in the cytosol_0. anteisopentadecanoyl CDPdiacylglycerol serine O phosphatidyltransferase, no gene assigned. PROTEIN_ASSOCIATION:AS40.fsa_assembly.RAST.CDS.273
- L Serine + CDP 1 2 dianteisoheptadecanoylglycerol → 2 H plus + CMP + Dianteisoheptadecanoylphosphatidylserine in the cytosol_0. anteisoheptadecanoyl CDPdiacylglycerol serine O phosphatidyltransferase, no gene assigned. PROTEIN_ASSOCIATION:AS40.fsa_assembly.RAST.CDS.273
- L Serine + CDP 1 2 dioctadecanoylglycerol → 2 H plus + CMP + phosphatidylserine dioctadecanoyl in the cytosol_0. Phosphatidylserine syntase n C18 0, no gene assigned. PROTEIN_ASSOCIATION:AS40.fsa_assembly.RAST.CDS.273
- L Serine + CDP 1 2 didodecanoylglycerol → 2 H plus + CMP + phosphatidylserine didodecanoyl in the cytosol_0. Phosphatidylserine syntase n C12 0, no gene assigned. PROTEIN_ASSOCIATION:AS40.fsa_assembly.RAST.CDS.273
- L Serine + CDP 1 2 diisopentadecanoylglycerol → 2 H plus + CMP + Diisopentadecanoylphosphatidylserine in the cytosol_0. isopentadecanoyl CDPdiacylglycerol serine O phosphatidyltransferase, no gene assigned. PROTEIN_ASSOCIATION:AS40.fsa_assembly.RAST.CDS.273
- L Serine + CDP 1 2 diisoheptadecanoylglycerol → 2 H plus + CMP + Diisoheptadecanoylphosphatidylserine in the cytosol_0. isoheptadecanoyl CDPdiacylglycerol serine O phosphatidyltransferase, no gene assigned. PROTEIN_ASSOCIATION:AS40.fsa_assembly.RAST.CDS.273
- L Serine + CDP 1 2 dioctadec 11 enoylglycerol → 2 H plus + CMP + phosphatidylserine dioctadec 11 enoyl in the cytosol_0. Phosphatidylserine syntase n C18 1, no gene assigned. PROTEIN_ASSOCIATION:AS40.fsa_assembly.RAST.CDS.273
- L Serine + CDP 1 2 ditetradec 7 enoylglycerol → 2 H plus + CMP + phosphatidylserine ditetradec 7 enoyl in the cytosol_0. Phosphatidylserine syntase n C14 1, no gene assigned. PROTEIN_ASSOCIATION:AS40.fsa_assembly.RAST.CDS.273
- L Serine + CDP 1 2 dihexadecanoylglycerol → 2 H plus + CMP + phosphatidylserine dihexadecanoyl in the cytosol_0. Phosphatidylserine syntase n C16 0, no gene assigned. PROTEIN_ASSOCIATION:AS40.fsa_assembly.RAST.CDS.273
- NH3 + Glyoxalate → H2O + Iminoglycine in the cytosol_0. RXN 13329c, no gene assigned. PROTEIN_ASSOCIATION:Unknown
- SHCHC → H2O + Succinylbenzoate in the cytosol_0. 1R 6R 6 hydroxy 2 succinylcyclohexa 2 4 diene 1 carboxylate hydrolyase 2 succinylbenzoate forming, no gene assigned. PROTEIN_ASSOCIATION:AS40.fsa_assembly.RAST.CDS.2703
- CoA + ATP + Succinylbenzoate → PPi + H plus + AMP + Succinylbenzoyl CoA in the cytosol_0. O Succinylbenzoate CoA ligase AMP forming, no gene assigned. PROTEIN_ASSOCIATION:AS40.fsa_assembly.RAST.CDS.2705
- Succinylbenzoyl CoA → CoA + 1 4 Dihydroxy 2 naphthoate in the cytosol_0. O Succinylbenzoyl CoA 1 4 dihydroxy 2 naphthoate lyase, no gene assigned. PROTEIN_ASSOCIATION:AS40.fsa_assembly.RAST.CDS.2700
- PRPP + H2O + L Glutamine → PPi + H plus + L Glutamate + 5 Phosphoribosylamine in the cytosol_0. 5 phosphoribosylamine diphosphate phospho alpha D ribosyltransferase glutamate amidating, no gene assigned. PROTEIN_ASSOCIATION:AS40.fsa_assembly.RAST.CDS.1330
- ATP + H2O + UTP + L Glutamine → 2 H plus + ADP + Phosphate + CTP + L Glutamate in the cytosol_0. UTP L glutamine amido ligase ADP forming, no gene assigned. PROTEIN_ASSOCIATION:AS40.fsa_assembly.RAST.CDS.2938
- CTP + L Cysteine + 4 phosphopantothenate → PPi + 2 H plus + CMP + R 4 Phosphopantothenoyl L cysteine in the cytosol_0. 4 Phosphopantothenate L cysteine ligase, no gene assigned. PROTEIN_ASSOCIATION:AS40.fsa_assembly.RAST.CDS.3759
- CTP + 1 2 diisohexadecanoyl sn glycerol 3 phosphate → PPi + H plus + CDP 1 2 diisohexadecanoylglycerol in the cytosol_0. isohexadecanoyl phosphatidate cytidylyltransferase, no gene assigned. PROTEIN_ASSOCIATION:AS40.fsa_assembly.RAST.CDS.706
- CTP + 1 2 ditetradec 7 enoyl sn glycerol 3 phosphate → PPi + H plus + CDP 1 2 ditetradec 7 enoylglycerol in the cytosol_0. CDP diacylglycerol synthetase n C14 1, no gene assigned. PROTEIN_ASSOCIATION:AS40.fsa_assembly.RAST.CDS.706
- CTP + 1 2 diisotetradecanoyl sn glycerol 3 phosphate → PPi + H plus + CDP 1 2 diisotetradecanoylglycerol in the cytosol_0. isotetradecanoyl phosphatidate cytidylyltransferase, no gene assigned. PROTEIN_ASSOCIATION:AS40.fsa_assembly.RAST.CDS.706